Pathway: Oxidative phosphorylation - Staphylococcus aureus subsp. aureus ST228/18583 (MRSA)
KEGG pathway sauy00190
Organism: Staphylococcus aureus subsp. aureus ST228/18583 (MRSA) (Prokaryotes > Bacteria > Bacilli > Staphylococcus)
Projected from a reference pathway through KEGG orthologs, so not all of it need apply to this organism.
Class: Metabolism > Energy metabolism

Reactions
Succinate + Quinone => Fumarate + Hydroquinone. Quinone + Succinate <=> Hydroquinone + Fumarate (R02164, EC 1.3.5.1). Catalysed by succinate dehydrogenase flavoprotein subunit: sdhA (SAI8T7_1008180); succinate dehydrogenase iron-sulfur subunit: sdhB (SAI8T7_1008190); succinate dehydrogenase cytochrome b subunit: sdhC (SAI8T7_1008170).

Other genes on the map
SAI8T7_1006590: NADH dehydrogenase-like protein SACOL0944 [K03885; EC 1.6.5.9]
ctaB (SAI8T7_1007950): Protoheme IX farnesyltransferase [K02257; EC 2.5.1.141]
SAI8T7_1007940: Probable heme O-oxygenase [K02259; EC 1.17.99.9]
qoxC (SAI8T7_1007500): Probable quinol oxidase subunit 3 [K02828; EC 7.1.1.5]
qoxB (SAI8T7_1007510): Probable quinol oxidase subunit 1 [K02827; EC 7.1.1.5]
qoxA (SAI8T7_1007520): Probable quinol oxidase subunit 2 [K02826; EC 7.1.1.5]
SAI8T7_1007710: Cytochrome D ubiquinol oxidase subunit 1 homolog [K00425; EC 7.1.1.7]
SAI8T7_1007720: MW0969 protein [K00426; EC 7.1.1.7]
atpA (SAI8T7_1015480): ATP synthase subunit alpha [K02111; EC 7.1.2.2, 7.2.2.1]
atpD (SAI8T7_1015460): ATP synthase subunit beta [K02112; EC 7.1.2.2, 7.2.2.1]
atpG (SAI8T7_1015470): ATP synthase gamma chain [K02115]
atpH (SAI8T7_1015490): ATP synthase subunit delta [K02113]
atpB (SAI8T7_1015510): ATP synthase subunit a [K02108]
atpF (SAI8T7_1015500): ATP synthase subunit b [K02109]
ppaC (SAI8T7_1014560): Probable manganese-dependent inorganic pyrophosphatase [K15986; EC 3.6.1.1]
